Recon2.v04 (opencobra/cobratoolbox): Transport, endoplasmic reticular
Organism: Homo sapiens
161 reactions and 10 genes.

1. 11-deoxycortisol intracellular transport (11DOCRTSLtr)
   11-deoxycortisol [cytosol] <=> 11-deoxycortisol [endoplasmic reticulum]
   Note: unknown mechanism NJ

2. 11-deoxycorticosterone intracellular transport (11DOCRTSTRNtr)
   11-deoxycorticosterone [cytosol] <=> 11-deoxycorticosterone [endoplasmic reticulum]
   Note: unknown mechanism NJ

3. 4-methylpentanal transport (ER) (4MPTNLtr)
   4-methylpentanal [cytosol] <=> 4-methylpentanal [endoplasmic reticulum]
   Evidence: PMID 8428987

4. glucuronidated compound transport (5ADTSTSTERONEGLCtr)
   5alpha-Dihydrotestosterone glucuronide [cytosol] <=> 5alpha-Dihydrotestosterone glucuronide [endoplasmic reticulum]
   Note: unknown mechanism, however glucuronidated metabolites need to get out of the cell NJ

5. 5 alpha dihydrotesterone intracellular transport (5ADTSTSTERONEtr)
   17beta-hydroxy-5alpha-androstan-3-one [endoplasmic reticulum] <=> 17beta-hydroxy-5alpha-androstan-3-one [cytosol]
   Evidence: PMID 12770731
   Note: specific mechanism not known, proton dependence for trans-mit transport has been suggested, however directionality and stoichiometry has not yet been elucidated. see PMID: 12770731 and others NJ

6. hydroxylated testosterone transport (6HTSTSTERONEtr)
   6 beta hydroxy testosterone [cytosol] <=> 6 beta hydroxy testosterone [endoplasmic reticulum]
   Note: unknown mechanism, inactivated testosterone transport to get out of cell NJ

7. cholesterol precursor intracellular transport (7DHCHSTEROLtr)
   cholesta-5,7-dien-3beta-ol [endoplasmic reticulum] <=> cholesta-5,7-dien-3beta-ol [cytosol]
   Evidence: PMID 12770731
   Note: specific mechanism not known, proton dependence for trans-mit transport has been suggested, however directionality and stoichiometry has not yet been elucidated. see PMID: 12770731 and others NJ

8. acetaldehyde reversible transport (ER) (ACALDtr)
   acetaldehyde [endoplasmic reticulum] <=> acetaldehyde [cytosol]
   Evidence: PMID 9028626

9. acetyl-coa transport (ACCOAtr)
   Acetyl-CoA [cytosol] <=> Acetyl-CoA [endoplasmic reticulum]
   Genes: SLC33A1
   Evidence: PMID 12739170
   Note: transport between cytosol and Golgi/ER presumed presumed facilitated transport, but unknown co-substrates, see PMID: 12739170, Hirabayashi et al NJ changed name from ACCOArt to ACCOAtr for consistency - NCD

10. glucuronidated compound transport (AHANDROSTANGLCtr)
   3alpha-hydroxy-5beta-androstan-17-one 3-glucosiduronic acid [cytosol] <=> 3alpha-hydroxy-5beta-androstan-17-one 3-glucosiduronic acid [endoplasmic reticulum]
   Note: unknown mechanism, however glucuronidated metabolites need to get out of the cell NJ

11. S-Adenosyl-L-homocysteine intracellular diffusion (AHCYStr)
   S-Adenosyl-L-homocysteine [cytosol] <=> S-Adenosyl-L-homocysteine [endoplasmic reticulum]

12. S-Adenosyl-L-methionine intracellular diffusion (AMETr)
   S-Adenosyl-L-methionine [cytosol] <=> S-Adenosyl-L-methionine [endoplasmic reticulum]

13. AMP transporter, endoplasmic reticulum (AMPtr)
   AMP [cytosol] <=> AMP [endoplasmic reticulum]

14. glucuronidated compound transport (ER) (ANDRSTRNGLCtr)
   androsterone 3-glucosiduronic acid [cytosol] <=> androsterone 3-glucosiduronic acid [endoplasmic reticulum]

15. androsterone intracellular transport (ANDRSTRNtr)
   androsterone [endoplasmic reticulum] <=> androsterone [cytosol]
   Evidence: PMID 12770731
   Note: specific mechanism not known, proton dependence for trans-mit transport has been suggested, however directionality and stoichiometry has not yet been elucidated. see PMID: 12770731 and others NJ

16. intracellular transport (ARACHDtr)
   arachidonate [cytosol] <=> arachidonate [endoplasmic reticulum]
   Note: unknown mechanism, presumed diffusion NJ

17. Utilized transport (r2507)
   arachidonate [cytosol] + L-Carnitine [endoplasmic reticulum] <=> L-Carnitine [cytosol] + arachidonate [endoplasmic reticulum]
   Evidence: PMID 17466261

18. Active transport (r0002)
   L-Carnitine [cytosol] <=> L-Carnitine [endoplasmic reticulum]
   Evidence: PMID 10460205, 1296165, 16288981, 17466261, 2199597, 6219439, 6361812, 8353366

19. Mitochondrial Carrier (MC) TCDB:2.A.29.8.3 (r0995)
   L-Carnitine [cytosol] + O-acetylcarnitine [endoplasmic reticulum] <=> O-acetylcarnitine [cytosol] + L-Carnitine [endoplasmic reticulum]
   Genes: SLC25A20
   Evidence: PMID 14598172, 1735445, 18406340, 1988962, 2351134, 2355017, 6361812, 7892212, 8132483

20. Facilitated diffusion (r0998)
   L-Carnitine [cytosol] + L-palmitoylcarnitine [endoplasmic reticulum] <=> L-palmitoylcarnitine [cytosol] + L-Carnitine [endoplasmic reticulum]
   Evidence: PMID 14598172, 1735445, 18406340, 1988962, 2351134, 2355017, 6361812, 7892212, 8132483

21. Utilized transport (r2508)
   L-Carnitine [endoplasmic reticulum] + Hexadecanoate (n-C16:0) [cytosol] <=> L-Carnitine [cytosol] + Hexadecanoate (n-C16:0) [endoplasmic reticulum]
   Evidence: PMID 17466261

22. Facilitated diffusion (r1000)
   L-Carnitine [cytosol] + palmitoleoyl-Carnitine [endoplasmic reticulum] => L-Carnitine [endoplasmic reticulum] + palmitoleoyl-Carnitine [cytosol]
   Evidence: PMID 14598172, 1735445, 18406340, 1988962, 2351134, 2355017, 6361812, 7892212, 8132483 Closed in the default model.

23. Utilized transport (r2509)
   L-Carnitine [endoplasmic reticulum] + octadecenoate (n-C18:1) [cytosol] <=> L-Carnitine [cytosol] + octadecenoate (n-C18:1) [endoplasmic reticulum]
   Evidence: PMID 17466261

24. Facilitated diffusion (r1002)
   L-Carnitine [cytosol] + linoleic-Carnitine [endoplasmic reticulum] => L-Carnitine [endoplasmic reticulum] + linoleic-Carnitine [cytosol]
   Evidence: PMID 14598172, 1735445, 18406340, 1988962, 2351134, 2355017, 6361812, 7892212, 8132483 Closed in the default model.

25. Utilized transport (r2510)
   L-Carnitine [endoplasmic reticulum] + stearidonic acid C18:4, n-3 [cytosol] <=> L-Carnitine [cytosol] + stearidonic acid C18:4, n-3 [endoplasmic reticulum]
   Evidence: PMID 17466261

26. Facilitated diffusion (r1004)
   L-Carnitine [cytosol] + Malonyl-Carnitin [endoplasmic reticulum] => L-Carnitine [endoplasmic reticulum] + Malonyl-Carnitin [cytosol]
   Evidence: PMID 14598172, 1735445, 18406340, 1988962, 2351134, 2355017, 6361812, 7892212, 8132483 Closed in the default model.

27. Utilized transport (r2511)
   L-Carnitine [endoplasmic reticulum] + linoleate [cytosol] <=> L-Carnitine [cytosol] + linoleate [endoplasmic reticulum]
   Evidence: PMID 17466261

28. Utilized transport (r2512)
   L-Carnitine [cytosol] + gamma-linolenate [endoplasmic reticulum] => L-Carnitine [endoplasmic reticulum] + gamma-linolenate [cytosol]
   Evidence: PMID 17466261

29. Utilized transport (r2514)
   L-Carnitine [endoplasmic reticulum] + Hexadecenoate (n-C16:1) [cytosol] <=> L-Carnitine [cytosol] + Hexadecenoate (n-C16:1) [endoplasmic reticulum]
   Evidence: PMID 17466261

30. Utilized transport (r2513)
   L-Carnitine [cytosol] + alpha-linolenate [endoplasmic reticulum] => L-Carnitine [endoplasmic reticulum] + alpha-linolenate [cytosol]
   Evidence: PMID 17466261

31. Utilized transport (r2515)
   L-Carnitine [cytosol] + Dihomo-gamma-linolenate [endoplasmic reticulum] => L-Carnitine [endoplasmic reticulum] + dihomo-gamma-linolenic acid (n-6) [cytosol]
   Evidence: PMID 17466261

32. Transport of octadecenoyl coA into the enterocytes (OCDEAFABP1tc)
   2 octadecenoate (n-C18:1) [cytosol] <=> 2 octadecenoate (n-C18:1) [endoplasmic reticulum]
   Genes: FABP1
   Evidence: PMID 9555061, 9054409, 9082452, 20522896, 19280719
   Note: crystal structure of LFAB revealed 2 binding sites (in contrast to IFAB which has 1:1 stoichiometry) for oleate (PMID: 9054409). LFAB is expressed in liver, kidney, intestine, pancreas, stomach and lung (PMCID: PMC2670638). Once the long chain fatty acids enter the enterocytes, bind to the FABP reversibly, for transport into the E.R. to reconstitute triacylglycerols (PMID: 20522896, PMID: 19280719).

33. palmitate ER export (HDCAter)
   Hexadecanoate (n-C16:0) [endoplasmic reticulum] => Hexadecanoate (n-C16:0) [cytosol]

34. Asn-X-Ser/Thr transport (from ER to lysosome) (Asn_X_Ser_Thrtr)
   protein-linked asparagine residue (N-glycosylation site) [endoplasmic reticulum] <=> protein-linked asparagine residue (N-glycosylation site) [lysosome]
   Evidence: PMID 10823827, 12845534

35. ADP/ATP transporter, endoplasmic reticulum (ATP1ter), EC 2.7.4.6
   ATP [cytosol] + ADP [endoplasmic reticulum] <=> ADP [cytosol] + ATP [endoplasmic reticulum]

36. AMP/ATP transporter, endoplasmic reticulum (ATP2ter)
   ATP [cytosol] + AMP [endoplasmic reticulum] <=> AMP [cytosol] + ATP [endoplasmic reticulum]

37. glucuronidated compound transport (BILDGLCURtr)
   bis(beta-glucosyluronate)bilirubin [cytosol] <=> bis(beta-glucosyluronate)bilirubin [endoplasmic reticulum]
   Note: unknown mechanism, however glucuronidated metabolites need to get out of the cell NJ

38. glucuronidated compound transport (BILGLCURtr)
   mono(glucosyluronic acid)bilirubin(2-) [cytosol] <=> mono(glucosyluronic acid)bilirubin(2-) [endoplasmic reticulum]
   Note: unknown mechanism, however glucuronidated metabolites need to get out of the cell NJ

39. lipid, flip-flop intracellular transport (BILIRUBtr)
   bilirubin(2-) [cytosol] <=> bilirubin(2-) [endoplasmic reticulum]
   Evidence: PMID 12840657
   Note: cholesterol precursor, transport by "diffusion" -> actually beleived to be flip-flop mechanism (PMID: 12840657). NJ

40. Resistance-Nodulation-Cell Division (RND) TCDB:2.A.65.1.1 (r0960)
   Sodium [cytosol] + bilirubin(2-) [cytosol] <=> bilirubin(2-) [endoplasmic reticulum] + Sodium [endoplasmic reticulum]
   Genes: CP
   Evidence: PMID 11023036, 1554704, 18021224, 4553030, 8725559

41. Benzene transporter, endoplasmic reticulum (BZtr)
   benzoate [cytosol] <=> benzoate [endoplasmic reticulum]

42. carbamoyl phosphate transport, endoplasmic reticulum (CBPter)
   phosphate [cytosol] + Diphosphate [cytosol] + Carbamoyl phosphate [cytosol] <=> Carbamoyl phosphate [endoplasmic reticulum] + phosphate [endoplasmic reticulum] + Diphosphate [endoplasmic reticulum]
   Evidence: PMID 12192101, 8384451

43. ceramide transport protein (CERT1rt)
   N-acylsphingosine [cytosol] <=> N-acylsphingosine [endoplasmic reticulum]
   Genes: CERT1
   Evidence: PMID 12803919, 14685229, 15596449, 15907394
   Note: non-vesicular intracellular transport of ceramide

44. ceramide transport protein (CERT2rt)
   D-glucosyl-N-acylsphingosine [cytosol] <=> D-glucosyl-N-acylsphingosine [endoplasmic reticulum]
   Genes: CERT1
   Evidence: PMID 12803919, 14685229, 15596449, 15907394
   Note: non-vesicular intracellular transport of glucocerebroside

45. choline intracellular transport (CHOLtr)
   Choline [endoplasmic reticulum] <=> Choline [cytosol]
   Note: unknown mechanism NJ

46. CO2 endoplasmic reticular transport via diffusion (CO2ter)
   CO2 [cytosol] <=> CO2 [endoplasmic reticulum]

47. COA transporter, endoplasmic reticulum (COAtr)
   CoA [cytosol] <=> CoA [endoplasmic reticulum]

48. cortisol intracellular transport (CRTSLtr)
   cortisol [cytosol] <=> cortisol [endoplasmic reticulum]
   Note: unknown mechanism NJ

49. corticosterone intracellular transport (CRTSTRNtr)
   corticosterone [cytosol] <=> corticosterone [endoplasmic reticulum]
   Note: unknown mechanism NJ

50. diacylglycerol ER export (DAG_HSter)
   diglyceride [endoplasmic reticulum] => diglyceride [cytosol]

51. Dehydroepiandrosterone transport (DHEAtr), EC 2.8.2.2
   3beta-hydroxyandrost-5-en-17-one [endoplasmic reticulum] <=> 3beta-hydroxyandrost-5-en-17-one [cytosol]
   Evidence: PMID 11535246, 1588921

52. xenobiotic transport (EBASTINEOHtr)
   hydroxylated ebastine [endoplasmic reticulum] <=> hydroxylated ebastine [cytosol]
   Note: unknown mechanism, related cyp P450 metabolism reactions NJ

53. xenobiotic transport (EBASTINEtr)
   Ebastine c [endoplasmic reticulum] <=> Ebastine c [cytosol]
   Note: unknown mechanism, related cyp P450 metabolism reactions NJ

54. glucuronidated compound transport (ESTRADIOLGLCtr)
   17beta-estradiol 3-glucosiduronic acid [cytosol] <=> 17beta-estradiol 3-glucosiduronic acid [endoplasmic reticulum]
   Note: unknown mechanism, however glucuronidated metabolites need to get out of the cell NJ

55. estradiol intracellular transport (ESTRADIOLtr)
   Estradiol c [endoplasmic reticulum] <=> Estradiol c [cytosol]
   Evidence: PMID 12770731
   Note: specific mechanism not known, proton dependence for trans-mit transport has been suggested, however directionality and stoichiometry has not yet been elucidated. see PMID: 12770731 and others NJ

56. glucuronidated compound transport (ESTRIOLGLCtr)
   16-Glucuronide-estriol [cytosol] <=> 16-Glucuronide-estriol [endoplasmic reticulum]
   Note: unknown mechanism, however glucuronidated metabolites need to get out of the cell NJ

57. estriol intracellular transport (ESTRIOLtr)
   Estriol c [endoplasmic reticulum] <=> Estriol c [cytosol]
   Evidence: PMID 12770731
   Note: specific mechanism not known, proton dependence for trans-mit transport has been suggested, however directionality and stoichiometry has not yet been elucidated. see PMID: 12770731 and others NJ

58. glucuronidated compound transport (ESTRONEGLCtr)
   estrone 3-glucosiduronic acid [cytosol] <=> estrone 3-glucosiduronic acid [endoplasmic reticulum]
   Note: unknown mechanism, however glucuronidated metabolites need to get out of the cell NJ

59. estrone intracellular transport (ESTRONEtr)
   Estrone cytosol [endoplasmic reticulum] <=> Estrone cytosol [cytosol]
   Evidence: PMID 12770731
   Note: specific mechanism not known, proton dependence for trans-mit transport has been suggested, however directionality and stoichiometry has not yet been elucidated. see PMID: 12770731 and others NJ

60. FADH2 transporter, endoplasmic reticulum (FADH2tru)
   FADH2 [cytosol] => FADH2 [endoplasmic reticulum]
   Note: diffusion - but unidirectional uptake into ER (to avoid loops w/ NAD/NADP) NJ

61. FAD transporter, endoplasmic reticulum (FADtru)
   FAD [endoplasmic reticulum] => FAD [cytosol]
   Note: diffusion - but unidirectional output from ER (to avoid loops w/ NAD/NADP) NJ

62. FOR transporter, endoplasmic reticulum (FORtr)
   Formate [cytosol] <=> Formate [endoplasmic reticulum]

63. glucose 6-phosphate endoplasmic reticular transport via diffusion (G6Pter)
   D-Glucose 6-phosphate [cytosol] <=> D-Glucose 6-phosphate [endoplasmic reticulum]
   Genes: SLC37A4
   Evidence: PMID 11032333, 11140953, 11879177, 9428641

64. glucosaminyl-acylphosphatidylinositol ER flippase (GACPAILter)
   glucosaminyl-acylphosphatidylinositol [cytosol] => glucosaminyl-acylphosphatidylinositol [endoplasmic reticulum]
   Evidence: PMID 14517336

65. D-glucurono-6,3-lactone transport, endoplasmic reticulum (GLACter)
   D-glucurono-6,3-lactone [cytosol] <=> D-glucurono-6,3-lactone [endoplasmic reticulum]
   Evidence: PMID 3779687

66. glucose transport, endoplasmic reticulum (GLCter)
   D-glucose [cytosol] <=> D-glucose [endoplasmic reticulum]
   Evidence: PMID 11879177

67. glucuronate endoplasmic reticular transport (GLCURter)
   D-glucuronate [cytosol] => D-glucuronate [endoplasmic reticulum]

68. intracellular transport (GLUtr)
   L-glutamate(1-) [cytosol] <=> L-glutamate(1-) [endoplasmic reticulum]
   Note: unknown mechanism, needed to transport glu-L out of ER in conversion of leuktrC4-> leuktrD4 NJ

69. glutathione transport via diffusion (GTHRDtr)
   Reduced glutathione [cytosol] <=> Reduced glutathione [endoplasmic reticulum]
   Note: unknown mechanism - NJ

70. gulonolactone endoplasmic reticular transport (GULLACter)
   L-gulono-1,4-lactone [cytosol] => L-gulono-1,4-lactone [endoplasmic reticulum]
   Evidence: PMID 11458272

71. L-gulonate endoplasmic reticular export (GULNter)
   L-gulonate [endoplasmic reticulum] => L-gulonate [cytosol]

72. H2O endoplasmic reticulum transport (H2Oter)
   H2O [cytosol] <=> H2O [endoplasmic reticulum]

73. hydroxylated estrogen derivative transport (HESTRATRIOLtr)
   4,17 dihydroxy estradiol [cytosol] <=> 4,17 dihydroxy estradiol [endoplasmic reticulum]
   Note: unknown mechanism, hydroxylated (inactivated) estrogen derivative needs to be transported out of the cell NJ

74. H transporter, endoplasmic reticulum (Htr)
   H+ [cytosol] <=> H+ [endoplasmic reticulum]

75. Isopentenyl diphosphate transport (ER) (IPDPtr), EC 5.3.3.2
   Isopentenyl diphosphate [endoplasmic reticulum] <=> Isopentenyl diphosphate [cytosol]
   Evidence: PMID 11111079

76. leukotriene intracellular transport (LEUKTRA4tr)
   leukotriene A4(1-) [cytosol] <=> leukotriene A4(1-) [endoplasmic reticulum]
   Note: unknown mechanism, presumed diffusion NJ

77. leukotriene intracellular transport (LEUKTRB4tr)
   leukotriene B4(1-) [cytosol] <=> leukotriene B4(1-) [endoplasmic reticulum]
   Note: unknown mechanism, presumed diffusion NJ

78. leukotriene intracellular transport (LEUKTRD4tr)
   Leukotriene D4 [cytosol] <=> Leukotriene D4 [endoplasmic reticulum]
   Note: unknown mechanism, presumed diffusion NJ

79. mannose efflux from endoplasmic reticulum (MANter)
   D-Mannose [endoplasmic reticulum] => D-Mannose [cytosol]

80. Methanol transporter, endoplasmic reticulum (MEOHtr)
   methanol [cytosol] <=> methanol [endoplasmic reticulum]

81. NADH transporter, endoplasmic reticulum (NADHtru)
   NADH [cytosol] => NADH [endoplasmic reticulum]
   Note: diffusion - but unidirectional uptake into ER (to avoid loops w/ NAD/NADP) NJ

82. NADPH transporter, endoplasmic reticulum (NADPHtru)
   NADPH [cytosol] => NADPH [endoplasmic reticulum]
   Note: diffusion - but unidirectional uptake into ER (to avoid loops w/ NAD/NADP) NJ

83. NADP transporter, endoplasmic reticulum (NADPtru)
   NADP+ [endoplasmic reticulum] => NADP+ [cytosol]
   Note: diffusion - but unidirectional output from ER (to avoid loops w/ NAD/NADP) NJ

84. NAD transporter, endoplasmic reticulum (NADtru)
   NAD+ [endoplasmic reticulum] => NAD+ [cytosol]
   Note: diffusion - but unidirectional output from ER (to avoid loops w/ NAD/NADP) NJ

85. O2  transport, endoplasmic reticulum (O2ter)
   O2 [cytosol] <=> O2 [endoplasmic reticulum]

86. phosphatidate scramblase (PA_HSter)
   phosphatidate(2-) [cytosol] <=> phosphatidate(2-) [endoplasmic reticulum]
   Evidence: PMID 10856717

87. phosphatidylcholine scramblase (PCHOL_HSter)
   Phosphatidylcholine [cytosol] <=> Phosphatidylcholine [endoplasmic reticulum]
   Evidence: PMID 10856717

88. phosphatidylethanolamine scramblase (PE_HSter)
   phosphatidylethanolamine [cytosol] <=> phosphatidylethanolamine [endoplasmic reticulum]
   Evidence: PMID 10856717, 15311932

89. transport of lysophosphatidylethanolamine into the enterocytes (PEHSFABPe)
   2 phosphatidylethanolamine [cytosol] <=> 2 phosphatidylethanolamine [endoplasmic reticulum]
   Genes: FABP1
   Evidence: PMID 9555061, 9054409, 9082452, 20522896, 19280719
   Note: crystal structure of LFAB revealed 2 binding sites (in contrast to IFAB which has 1:1 stoichiometry) for oleate (PMID: 9054409). LFAB is expressed in liver, kidney, intestine, pancreas, stomach and lung (PMCID: PMC2670638). Once the long chain fatty acids enter the enterocytes, bind to the FABP reversibly, for transport into the E.R. to reconstitute triacylglycerols (PMID: 20522896, PMID: 19280719).

90. phosphate transport, endoplasmic reticulum (PIter)
   phosphate [endoplasmic reticulum] <=> phosphate [cytosol]
   Genes: SLC37A4
   Evidence: PMID 11879177

91. Diphosphate transporter, endoplasmic reticulum (PPItr)
   Diphosphate [cytosol] <=> Diphosphate [endoplasmic reticulum]

92. pregnenolone intracellular transport (PRGNLONEtr)
   pregnenolone [cytosol] <=> pregnenolone [endoplasmic reticulum]
   Note: unknown mechanism NJ

93. Prostaglandin I2 transport (ER) (PROSTGI2tr)
   prostaglandin I2(1-) [cytosol] <=> prostaglandin I2(1-) [endoplasmic reticulum]
   Evidence: PMID 12827517, 12883891, 9187257

94. phosphatidylserine scramblase (PS_HSter)
   phosphatidylserine [cytosol] <=> phosphatidylserine [endoplasmic reticulum]
   Evidence: PMID 10856717

95. retinoyl glucuronide efflux (13-cis) from ER (RETNGLCt2r)
   13-cis-retinoyl glucuronide [endoplasmic reticulum] => 13-cis-retinoyl glucuronide [cytosol]
   Evidence: PMID 14704335, 2324641

96. retinoyl glucuronide efflux (13-cis) (RETNGLCt2)
   13-cis-retinoyl glucuronide [cytosol] => 13-cis-retinoyl glucuronide [extracellular space]
   Evidence: PMID 14704335, 2324641

97. retinoyl glucuronide efflux from ER (RETNGLCtr)
   retinoyl glucuronide [endoplasmic reticulum] => retinoyl glucuronide [cytosol]
   Evidence: PMID 14704335, 2324641

98. retinoic acid transport in ER (RETNtr)
   all-trans-retinoate [cytosol] => all-trans-retinoate [endoplasmic reticulum]
   Evidence: PMID 14704335

99. retinoic acid transport in ER (13-cis) (RETNtr2)
   13-cis-retinoate [cytosol] => 13-cis-retinoate [endoplasmic reticulum]
   Evidence: PMID 14704335

100. sph1p intracellular transport (SPH1Ptr)
   (2S,3R)-2-azaniumyl-3-hydroxyoctadecyl phosphate [cytosol] <=> (2S,3R)-2-azaniumyl-3-hydroxyoctadecyl phosphate [endoplasmic reticulum]
   Evidence: PMID 15052333, 15585321
   Note: unknown mechanism for transport, may be vesicular/caveolar/other ... intracellular transport and extracellular export mechanisms must exist - see for example: PMID: 15585321 NJ

101. sphinganine intracellular transport (SPHGNtr)
   sphinganine(1+) [endoplasmic reticulum] <=> sphinganine(1+) [cytosol]
   Note: unknown mechanism - reflects interaction between different stages of endosomes and cytoplasm NJ

102. sphingosine intracellular transport (SPHINGStr)
   sphingosine(1+) [cytosol] <=> sphingosine(1+) [endoplasmic reticulum]
   Note: unknown mechanism, however sphingosine manages to get in different compartments of cells. NOT presumed to be flip-flop. NJ

103. sphingosine-1-phosphate transport (SPHS1Ptr)
   sphingosine 1-phosphate(1-) [cytosol] <=> sphingosine 1-phosphate(1-) [endoplasmic reticulum]
   Evidence: PMID 15052333, 15585321, 10751414
   Note: unknown mechanism, however sphs1p is known to have intracellular and extracellular activity and signal transduction functions (PMID: 10751414 or PMID: 15585321). NJ

104. trimethyl-L-lysine transport (ER to cytosol) (TMLYSter)
   N6,N6,N6-Trimethyl-L-lysine [endoplasmic reticulum] => N6,N6,N6-Trimethyl-L-lysine [cytosol]

105. glucuronidated compound transport (TSTSTERONEGLCtr)
   testosterone 3-glucosiduronic acid [cytosol] <=> testosterone 3-glucosiduronic acid [endoplasmic reticulum]
   Note: unknown mechanism, however glucuronidated metabolites need to get out of the cell NJ

106. testosterone intracellular transport (TSTSTERONEtr)
   testosterone [endoplasmic reticulum] <=> testosterone [cytosol]
   Evidence: PMID 12770731
   Note: specific mechanism not known, proton dependence for trans-mit transport has been suggested, however directionality and stoichiometry has not yet been elucidated. see PMID: 12770731 and others NJ

107. thromboxane A2 intracellular transport (TXA2tr)
   thromboxane A2(1-) [cytosol] <=> thromboxane A2(1-) [endoplasmic reticulum]
   Note: unknown mechanism for transport - known to be secreted from cells - unknown mechanism or pathway, TXA2tr -> TXA2te to get to EC space NJ

108. lipid, flip-flop intracellular transport (XOL7AH2tr)
   5beta-cholestane-3alpha,7alpha-diol [cytosol] <=> 5beta-cholestane-3alpha,7alpha-diol [endoplasmic reticulum]
   Evidence: PMID 12840657
   Note: cholesterol precursor, transport by "diffusion" -> actually beleived to be flip-flop mechanism (PMID: 12840657). NJ

109. lipid, flip-flop intracellular transport (XOLDIOLONEt)
   7alpha,12alpha-Dihydroxycholest-4-en-3-one [cytosol] <=> 7alpha,12alpha-Dihydroxycholest-4-en-3-one [endoplasmic reticulum]
   Evidence: PMID 12840657
   Note: cholesterol precursor, transport by "diffusion" -> actually beleived to be flip-flop mechanism (PMID: 12840657). NJ

110. lipid, flip-flop intracellular transport (XOLDIOLONEtm)
   7alpha,12alpha-Dihydroxycholest-4-en-3-one [mitochondrion] <=> 7alpha,12alpha-Dihydroxycholest-4-en-3-one [endoplasmic reticulum]
   Evidence: PMID 12840657
   Note: cholesterol precursor, transport by "diffusion" -> actually beleived to be flip-flop mechanism (PMID: 12840657). NJ

111. 24 trihydroxy cholesterol transport (XOLTRI24tc)
   (24S)-7alpha,24-dihydroxycholesterol [endoplasmic reticulum] <=> (24S)-7alpha,24-dihydroxycholesterol [cytosol]
   Note: unknown mechanism NJ

112. 25 trihydroxy cholesterol transport (XOLTRI25tc)
   7alpha,25-dihydroxycholesterol [endoplasmic reticulum] <=> 7alpha,25-dihydroxycholesterol [cytosol]
   Note: unknown mechanism NJ

113. 27 trihydroxy cholesterol transport (XOLTRI27tc)
   7alpha,26-dihydroxycholesterol [endoplasmic reticulum] <=> 7alpha,26-dihydroxycholesterol [cytosol]
   Note: unknown mechanism NJ

114. lipid, flip-flop intracellular transport (XOLTRIOLtr)
   5beta-cholestane-3alpha,7alpha,12alpha-triol [cytosol] <=> 5beta-cholestane-3alpha,7alpha,12alpha-triol [endoplasmic reticulum]
   Evidence: PMID 12840657
   Note: cholesterol precursor, transport by "diffusion" -> actually beleived to be flip-flop mechanism (PMID: 12840657). NJ

115. Transport reaction (r0826)
   myo-inositol [cytosol] => myo-inositol [endoplasmic reticulum]
   Evidence: PMID 10785372, 1313850, 1992775, 3085711, 7822436, 8240303

116. Free diffusion (r0840)
   alpha-D-Ribose 5-phosphate [cytosol] <=> alpha-D-Ribose 5-phosphate [endoplasmic reticulum]
   Evidence: PMID 7419607

117. Free diffusion (r0841)
   D-ribulose 5-phosphate(2-) [cytosol] <=> D-ribulose 5-phosphate(2-) [endoplasmic reticulum]
   Evidence: PMID 16756494

118. Postulated transport reaction (r0842)
   UDPglucose [cytosol] <=> UDPglucose [endoplasmic reticulum]
   Evidence: PMID 7050120

119. UDP-Glc endoplasmic reticulum transport via CMP antiport (UDPGLCter)
   UDPglucose [cytosol] + UMP [endoplasmic reticulum] <=> UMP [cytosol] + UDPglucose [endoplasmic reticulum]
   Evidence: PMID 10369669

120. UDPGlcA endoplasmic reticulum transport via UMP antiport (UDPGLCAter)
   UMP [cytosol] + UDP-D-glucuronate [endoplasmic reticulum] <=> UDP-D-glucuronate [cytosol] + UMP [endoplasmic reticulum]
   Genes: SLC35D1
   Evidence: PMID 11322953

121. Utilized transport (r2519)
   UDP-D-glucuronate [cytosol] <=> UDP-D-glucuronate [endoplasmic reticulum]
   Evidence: PMID 16611737, 18307097

122. UDP-Xyl endoplasmic reticular transport via CMP antiport (UDPXYLter)
   UMP [endoplasmic reticulum] + UDP-alpha-D-xylose(2-) [cytosol] <=> UMP [cytosol] + UDP-alpha-D-xylose(2-) [endoplasmic reticulum]

123. UDP-GalNAc endoplasmic reticulum transport via CMP antiport (UGALNACter)
   UMP [endoplasmic reticulum] + UDP-N-acetyl-D-galactosamine(2-) [cytosol] <=> UMP [cytosol] + UDP-N-acetyl-D-galactosamine(2-) [endoplasmic reticulum]
   Genes: SLC35D1
   Evidence: PMID 11322953

124. UMP transport (ER) (UMPtr), EC 2.7.4.14
   UMP [cytosol] <=> UMP [endoplasmic reticulum]
   Evidence: PMID 10462544, 11912132

125. Drug/Metabolite Transporter (DMT) TCDB:2.A.7.12.7 (r0845)
   UDP-N-acetyl-alpha-D-glucosamine(2-) [cytosol] + UMP [endoplasmic reticulum] => UMP [cytosol] + UDP-N-acetyl-alpha-D-glucosamine(2-) [endoplasmic reticulum]
   Genes: SLC35A3
   Evidence: PMID 12759756, 17466261, 9759482
   Note: UGLCNACtg but different compartment

126. Postulated transport reaction (r0886)
   CMP [cytosol] <=> CMP [endoplasmic reticulum]
   Evidence: PMID 7325681

127. Postulated transport reaction (r0908)
   N-acetyl-D-glucosamine [cytosol] <=> N-acetyl-D-glucosamine [endoplasmic reticulum]
   Evidence: PMID 3988731, 6706970, 7050120

128. Transport reaction (r0909)
   N-acetyl-D-glucosamine [lysosome] <=> N-acetyl-D-glucosamine [endoplasmic reticulum]
   Evidence: PMID 3988731, 6706970, 7050120

129. Transport reaction (r0931)
   arachidonate [lysosome] => arachidonate [endoplasmic reticulum]
   Evidence: PMID 11023036, 12739169, 12856180, 12883891, 1554704, 18021224, 4553030, 793184, 8725559, 8781017

130. Transport reaction (r0936)
   Hexadecanoate (n-C16:0) [lysosome] => Hexadecanoate (n-C16:0) [endoplasmic reticulum]
   Evidence: PMID 11023036, 12739169, 12856180, 12883891, 1554704, 18021224, 4553030, 793184, 8725559, 8781017

131. Postulated transport reaction (r0968)
   N-acetyl-D-mannosamine [endoplasmic reticulum] => N-acetyl-D-mannosamine [extracellular space]
   Evidence: PMID 14739191, 14977409, 14998787, 16109384, 16171773, 16750224

132. Active transport (r0970)
   Cholate [cytosol] <=> Cholate [endoplasmic reticulum]
   Evidence: PMID 15975683

133. solute carrier family 27 (fatty acid transporter), member 5  TCDB:4.C.1.1.5 TCDB:4.C.1.1.8 (r0983)
   stearidonic acid C18:4, n-3 [lysosome] => stearidonic acid C18:4, n-3 [endoplasmic reticulum]
   Genes: SLC27A5
   Evidence: PMID 11023036, 12739169, 12856180, 12883891, 1554704, 18021224, 4553030, 793184, 8725559, 8781017

134. Postulated transport reaction (r0989)
   choloyl-CoA(4-) [endoplasmic reticulum] <=> choloyl-CoA(4-) [cytosol]
   Evidence: PMID 10884298, 6469982

135. Facilitated diffusion (r0994)
   chenodeoxycholate [cytosol] <=> chenodeoxycholate [endoplasmic reticulum]
   Evidence: PMID 15975683

136. Postulated transport reaction (r1010)
   N-[(R)-pantothenoyl]-L-cysteinate [cytosol] <=> N-[(R)-pantothenoyl]-L-cysteinate [mitochondrion]
   Evidence: PMID 14598172, 1735445, 18406340, 1988962, 2351134, 2355017, 6361812, 7892212, 8132483

137. Transport reaction (r1011)
   3alpha,7alpha-Dihydroxy-5beta-cholestanate [cytosol] => 3alpha,7alpha-Dihydroxy-5beta-cholestanate [endoplasmic reticulum]
   Evidence: PMID 12543708

138. Transport reaction (r1013)
   3alpha,7alpha,12alpha-Trihydroxy-5beta-cholestanoate [cytosol] => 3alpha,7alpha,12alpha-Trihydroxy-5beta-cholestanoate [endoplasmic reticulum]
   Evidence: PMID 12543708

139. Transport reaction (r1018)
   chenodeoxycholoyl coenzyme a [endoplasmic reticulum] <=> chenodeoxycholoyl coenzyme a [cytosol]
   Evidence: PMID 10884298, 6469982

140. Vesicular transport (r1051)
   cholesterol [lysosome] <=> cholesterol [endoplasmic reticulum]
   Evidence: PMID 10772724, 12856181

141. transport of cholesterol into the cytosol (CHSTEROLtrc)
   cholesterol [endoplasmic reticulum] <=> cholesterol [cytosol]
   Evidence: PMID 11229876
   Note: newly synthesized cholesterol may either be incorporated into membrane or transported out of enterocytes.

142. Transport reaction (r1127)
   ApoB100 [cytosol] => ApoB100 [endoplasmic reticulum]
   Evidence: PMID 12006608 Closed in the default model.

143. Transport reaction (r1128)
   ApoE [cytosol] => ApoE [endoplasmic reticulum]
   Evidence: PMID 12006608 Closed in the default model.

144. Transport reaction (r1129)
   ApoA1 [cytosol] => ApoA1 [endoplasmic reticulum]
   Evidence: PMID 12006608 Closed in the default model.

145. Transport reaction (r1131)
   ApoC1 [cytosol] => ApoC1 [endoplasmic reticulum]
   Evidence: PMID 12006608 Closed in the default model.

146. Transport reaction (r1132)
   ApoC2 [cytosol] => ApoC2 [endoplasmic reticulum]
   Evidence: PMID 12006608 Closed in the default model.

147. Transport reaction (r1133)
   ApoC3 [cytosol] => ApoC3 [endoplasmic reticulum]
   Evidence: PMID 12006608 Closed in the default model.

148. Vesicular transport (r1159), EC 2.7.1.48
   CDPcholine [cytosol] <=> CDPcholine [endoplasmic reticulum]
   Evidence: PMID 11306702, 11494055, 64250, 9923963

149. Vesicular transport (r1303)
   Hexadecenoate (n-C16:1) [lysosome] => Hexadecenoate (n-C16:1) [endoplasmic reticulum]
   Evidence: PMID 11023036, 12739169, 12856180, 12883891, 1554704, 18021224, 4553030, 793184, 8725559, 8781017

150. Transport reaction (r1318)
   linoleic coenzyme A [cytosol] <=> linoleic coenzyme A [endoplasmic reticulum]
   Evidence: PMID 17466261

151. Major Facilitator(MFS) TCDB:2.A.1.4.5 (r2473)
   phosphate [endoplasmic reticulum] + D-Glucose 6-phosphate [cytosol] => phosphate [cytosol] + D-Glucose 6-phosphate [endoplasmic reticulum]
   Genes: SLC37A4
   Evidence: PMID 12811562

152. ATP-binding Cassette (ABC) TCDB:3.A.1.208.8 (r2505)
   H2O [cytosol] + ATP [cytosol] + 2-[(4R)-4-[(1S,2S,5R,7R,10R,11S,14R,15R)-2,15-dimethyl-5-(sulfonatooxy)tetracyclo[8.7.0.0^{2,7}.0^{11,15}]heptadecan-14-yl]pentanamido]ethane-1-sulfonate [cytosol] => ADP [cytosol] + H+ [cytosol] + phosphate [cytosol] + 2-[(4R)-4-[(1S,2S,5R,7R,10R,11S,14R,15R)-2,15-dimethyl-5-(sulfonatooxy)tetracyclo[8.7.0.0^{2,7}.0^{11,15}]heptadecan-14-yl]pentanamido]ethane-1-sulfonate [extracellular space]
   Genes: ABCC1
   Evidence: PMID 17404808

153. Utilized transport (r2506)
   phosphate [cytosol] + Sodium [cytosol] <=> phosphate [endoplasmic reticulum] + Sodium [endoplasmic reticulum]
   Evidence: PMID 17466261

154. Utilized transport (r2521)
   Diphosphate [cytosol] + phosphate [endoplasmic reticulum] <=> phosphate [cytosol] + Diphosphate [endoplasmic reticulum]
   Evidence: PMID 8691743

155. Utilized transport (r2537)
   gamma-linolenoyl-CoA(4-) [cytosol] <=> gamma-linolenoyl-CoA(4-) [endoplasmic reticulum]
   Evidence: PMID 10049700, 10574970, 11389679, 11557028, 11564694, 12824232, 12930836, 14574404, 16288981, 911815

156. Utilized transport (r2538)
   dihomo-gamma-linolenyl coenzyme A [cytosol] <=> dihomo-gamma-linolenyl coenzyme A [endoplasmic reticulum]
   Evidence: PMID 10049700, 10574970, 11389679, 11557028, 11564694, 12824232, 12930836, 14574404, 16288981, 911815

157. transport of 5-HPETE into the enterocytes (HPETFABP1tc)
   2 5(S)-HPETE(1-) [cytosol] <=> 2 5(S)-HPETE(1-) [endoplasmic reticulum]
   Genes: FABP1
   Evidence: PMID 9555061, 9054409, 9082452, 20522896, 19280719
   Note: crystal structure of LFAB revealed 2 binding sites (in contrast to IFAB which has 1:1 stoichiometry) for oleate (PMID: 9054409). LFAB is expressed in liver, kidney, intestine, pancreas, stomach and lung (PMCID: PMC2670638). Once the long chain fatty acids enter the enterocytes, bind to the FABP reversibly, for transport into the E.R. to reconstitute triacylglycerols (PMID: 20522896, PMID: 19280719).

158. transport of palmitoyl coA into the enterocytes (PMTCOAFABP1tc)
   2 Palmitoyl-CoA (n-C16:0CoA) [cytosol] <=> 2 Palmitoyl-CoA (n-C16:0CoA) [endoplasmic reticulum]
   Genes: FABP1
   Evidence: PMID 9555061, 9054409, 9082452, 20522896, 19280719
   Note: crystal structure of LFAB revealed 2 binding sites (in contrast to IFAB which has 1:1 stoichiometry) for oleate (PMID: 9054409). LFAB is expressed in liver, kidney, intestine, pancreas, stomach and lung (PMCID: PMC2670638). Once the long chain fatty acids enter the enterocytes, bind to the FABP reversibly, for transport into the E.R. to reconstitute triacylglycerols (PMID: 20522896, PMID: 19280719).

159. transport of Farnesyl diphosphate into the endoplasmic reticulum (FRDPtcr)
   Farnesyl diphosphate [cytosol] <=> Farnesyl diphosphate [endoplasmic reticulum]
   Note: required for cholesterol synthesis in E.R.

160. lipid, flip-flop intracellular transport (XOL7AONEtr)
   7alpha-hydroxycholest-4-en-3-one [cytosol] <=> 7alpha-hydroxycholest-4-en-3-one [endoplasmic reticulum]
   Evidence: PMID 12840657
   Note: cholesterol precursor, transport by "diffusion" -> actually beleived to be flip-flop mechanism (PMID: 12840657). NJ

161. Active transport (r1024)
   H2O [endoplasmic reticulum] + ATP [endoplasmic reticulum] + 7alpha-hydroxycholest-4-en-3-one [endoplasmic reticulum] => 7alpha-hydroxycholest-4-en-3-one [cytosol] + ADP [endoplasmic reticulum] + H+ [endoplasmic reticulum] + phosphate [endoplasmic reticulum]
   Evidence: PMID 12543708

Genes: SLC33A1, CERT1, SLC37A4, SLC35D1, SLC35A3, CP, SLC27A5, SLC25A20, ABCC1, FABP1